Pathway: Microbial metabolism in diverse environments - Trichophyton verrucosum (part 2 of 2)
KEGG pathway tve01120
Organism: Trichophyton verrucosum (Eukaryotes > Fungi > Ascomycetes > Eurotiomycetes)
Genes are placed on KEGG's reference pathway by orthology. The organism may not use every step.

[Further reactions]
  4-Aminobutanoate <=> Succinate semialdehyde. 4-Aminobutanoate + 2-Oxoglutarate <=> Succinate semialdehyde + L-Glutamate (R01648, EC 2.6.1.19). Catalysed by 4-aminobutyrate aminotransferase / (S)-3-amino-2-methylpropionate transaminase: TRV_04898.
  L-Glutamate <=> L-Glutamyl-tRNA(Glu). tRNA(Glu) + L-Glutamate + ATP <=> L-Glutamyl-tRNA(Glu) + Diphosphate + AMP (R05578, EC 6.1.1.17). Catalysed by glutamyl-tRNA synthetase: TRV_02448, TRV_05707, TRV_05723.
  5-Aminolevulinate <=> Porphobilinogen. 2 5-Aminolevulinate <=> Porphobilinogen + 2 H2O (R00036, EC 4.2.1.24). Catalysed by porphobilinogen synthase: TRV_05769.
  Porphobilinogen <=> Hydroxymethylbilane. 4 Porphobilinogen + H2O <=> Hydroxymethylbilane + 4 Ammonia (R00084, EC 2.5.1.61). Catalysed by hydroxymethylbilane synthase: TRV_03188.
  Hydroxymethylbilane <=> Uroporphyrinogen III. Hydroxymethylbilane <=> Uroporphyrinogen III + H2O (R03165, EC 4.2.1.75). Catalysed by uroporphyrinogen-III synthase: TRV_07104.
  Uroporphyrinogen III <=> Precorrin 2. 2 S-Adenosyl-L-methionine + Uroporphyrinogen III <=> 2 S-Adenosyl-L-homocysteine + Precorrin 2 (R03194, EC 2.1.1.107). Catalysed by uroporphyrin-III C-methyltransferase: TRV_02001.
  Precorrin 2 <=> Sirohydrochlorin. Precorrin 2 + NAD+ <=> Sirohydrochlorin + NADH + H+ (R03947, EC 1.3.1.76). Catalysed by precorrin-2 dehydrogenase / sirohydrochlorin ferrochelatase: TRV_05014.
  Isocitrate <=> Glyoxylate. Isocitrate <=> Succinate + Glyoxylate (R00479, EC 4.1.3.1). Catalysed by isocitrate/methylisocitrate lyase: TRV_00542, TRV_06961.
  Isocitrate <=> 2-Oxoglutarate. Isocitrate + NAD+ <=> 2-Oxoglutarate + CO2 + NADH + H+ (R00709, EC 1.1.1.41). Catalysed by isocitrate dehydrogenase (NAD+): TRV_04041, TRV_06462.
  3-Phospho-D-glycerate <=> 3-Phosphonooxypyruvate. 3-Phospho-D-glycerate + NAD+ <=> 3-Phosphonooxypyruvate + NADH + H+ (R01513, EC 1.1.1.95). Catalysed by D-3-phosphoglycerate dehydrogenase / 2-oxoglutarate reductase: TRV_00197, TRV_00953.
  D-Fructose 6-phosphate <=> D-Erythrose 4-phosphate. D-Fructose 6-phosphate + Orthophosphate <=> Acetyl phosphate + D-Erythrose 4-phosphate + H2O (R00761, EC 4.1.2.22). Catalysed by xylulose-5-phosphate/fructose-6-phosphate phosphoketolase: TRV_04297.
  D-Ribose 5-phosphate <=> 5-Phospho-alpha-D-ribose 1-diphosphate. ATP + D-Ribose 5-phosphate <=> AMP + 5-Phospho-alpha-D-ribose 1-diphosphate (R01049, EC 2.7.6.1). Catalysed by ribose-phosphate pyrophosphokinase: TRV_04979, TRV_05015, TRV_05885.
  L-Pipecolate <=> (S)-2,3,4,5-Tetrahydropyridine-2-carboxylate. L-Pipecolate + Oxygen <=> (S)-2,3,4,5-Tetrahydropyridine-2-carboxylate + Hydrogen peroxide (R02204, EC 1.5.3.7). Catalysed by sarcosine oxidase / L-pipecolate oxidase: TRV_06357, TRV_07365.
  Hydrogen sulfide + O-Acetyl-L-serine <=> Acetate + L-Cysteine. O-Acetyl-L-serine + Hydrogen sulfide <=> L-Cysteine + Acetate (R00897, EC 2.5.1.47). Catalysed by cysteine synthase: TRV_00687, TRV_04413; O-acetylhomoserine/O-acetylserine sulfhydrylase: TRV_08137.
  L-Serine <=> 5,10-Methylenetetrahydromethanopterin. L-Serine + 5,6,7,8-Tetrahydromethanopterin <=> 5,10-Methylenetetrahydromethanopterin + Glycine + H2O (R09099, EC 2.1.2.1). Catalysed by glycine hydroxymethyltransferase: TRV_03260, TRV_07265.
  2-Phospho-D-glycerate <=> 3-Phospho-D-glycerate (R01518, EC 5.4.2.12). Catalysed by 2,3-bisphosphoglycerate-independent phosphoglycerate mutase: TRV_03258.
  alpha-D-Glucose 6-phosphate <=> beta-D-Fructose 6-phosphate (R02740, EC 5.3.1.9). Catalysed by glucose-6-phosphate isomerase: TRV_03592.
  Phenylacetic acid <=> 2-Hydroxyphenylacetate. Phenylacetic acid + [Reduced NADPH---hemoprotein reductase] + Oxygen <=> 2-Hydroxyphenylacetate + [Oxidized NADPH---hemoprotein reductase] + H2O (R05487, EC 1.14.14.54). Catalysed by phenylacetate 2-hydroxylase: TRV_03913.
  Homogentisate <=> 4-Maleylacetoacetate. Homogentisate + Oxygen <=> 4-Maleylacetoacetate (R02519, EC 1.13.11.5). Catalysed by homogentisate 1,2-dioxygenase: TRV_04752.
  4-Maleylacetoacetate <=> 4-Fumarylacetoacetate (R03181, EC 5.2.1.2). Catalysed by maleylacetoacetate isomerase: TRV_04749.
  3-Fumarylpyruvate <=> Fumarate + Pyruvate. 3-Fumarylpyruvate + H2O <=> Fumarate + Pyruvate (R01085, EC 3.7.1.5). Catalysed by acylpyruvate hydrolase: TRV_00399.
  Phenol <=> Catechol. Phenol + Oxygen + NADPH + H+ <=> Catechol + NADP+ + H2O (R00815, EC 1.14.13.7). Catalysed by phenol 2-monooxygenase (NADPH): TRV_06545.
  Formate <=> CO2. Formate + NAD+ <=> H+ + CO2 + NADH (R00519, EC 1.17.1.9). Catalysed by formate dehydrogenase: TRV_03894.
  S-(Hydroxymethyl)glutathione <=> S-Formylglutathione. S-(Hydroxymethyl)glutathione + NAD+ <=> S-Formylglutathione + NADH + H+ (R06983, EC 1.1.1.284). Catalysed by S-(hydroxymethyl)glutathione dehydrogenase / alcohol dehydrogenase: TRV_07407.
  S-Formylglutathione <=> Formate. S-Formylglutathione + H2O <=> Formate + Glutathione (R00527, EC 3.1.2.12). Catalysed by S-formylglutathione hydrolase: TRV_01157.
  5-Methyltetrahydrofolate <=> 5,10-Methylenetetrahydrofolate. 5-Methyltetrahydrofolate + NADP+ <=> 5,10-Methylenetetrahydrofolate + NADPH + H+ (R01224, EC 1.5.1.53). Catalysed by methylenetetrahydrofolate reductase (NADPH): TRV_05244, TRV_07376.
  3-Cresol <=> 2,3-Dihydroxytoluene. 3-Cresol + Oxygen + NADPH + H+ <=> 2,3-Dihydroxytoluene + NADP+ + H2O (R03566, EC 1.14.13.7). Catalysed by phenol 2-monooxygenase (NADPH): TRV_06545.
  D-Gluconic acid <=> 6-Phospho-D-gluconate. ATP + D-Gluconic acid <=> ADP + 6-Phospho-D-gluconate (R01737, EC 2.7.1.12). Catalysed by gluconokinase: TRV_02700.
  Xanthine <=> Urate. Xanthine + NAD+ + H2O <=> Urate + NADH + H+ (R02103, EC 1.17.1.4). Catalysed by xanthine dehydrogenase/oxidase: TRV_04973.
  Urate <=> 5-Hydroxyisourate. Urate + Oxygen + H2O <=> 5-Hydroxyisourate + Hydrogen peroxide (R02106, EC 1.7.3.3). Catalysed by urate oxidase: TRV_04465.
  5-Hydroxyisourate <=> 5-Hydroxy-2-oxo-4-ureido-2,5-dihydro-1H-imidazole-5-carboxylate. 5-Hydroxyisourate + H2O <=> 5-Hydroxy-2-oxo-4-ureido-2,5-dihydro-1H-imidazole-5-carboxylate (R06601, EC 3.5.2.17). Catalysed by 5-hydroxyisourate hydrolase: TRV_05878.
  (S)-Allantoin <=> Allantoate. (S)-Allantoin + H2O <=> Allantoate (R02425, EC 3.5.2.5). Catalysed by allantoinase: TRV_03274.
  Allantoate <=> (S)-Ureidoglycolate + Urea. Allantoate + H2O <=> (S)-Ureidoglycolate + Urea (R02422, EC 3.5.3.4). Catalysed by allantoicase: TRV_02918.
  Urea <=> Cyanamide. Urea <=> Cyanamide + H2O (R00778, EC 4.2.1.69). Catalysed by cyanamide hydratase: TRV_01866.
  Urea <=> HCO3- + Ammonia. Urea + 2 H2O <=> HCO3- + 2 Ammonia (R13420, EC 3.5.1.5). Catalysed by urease: TRV_07970.
  Ammonia <=> L-Glutamine. ATP + L-Glutamate + Ammonia <=> ADP + Orthophosphate + L-Glutamine (R00253, EC 6.3.1.2). Catalysed by glutamine synthetase: TRV_02927, TRV_08106.
  1,3,7-Trimethyluric acid <=> 3,6,8-Trimethylallantoin. 1,3,7-Trimethyluric acid + Oxygen + 2 H2O <=> 3,6,8-Trimethylallantoin + CO2 + Hydrogen peroxide (R07981, EC 1.7.3.3). Catalysed by urate oxidase: TRV_04465.
  Acrylic acid <=> Acrylamide. Acrylic acid + Ammonia <=> Acrylamide + H2O (R05551, EC 3.5.1.4). Catalysed by amidase: TRV_00601, TRV_01219, TRV_02587, TRV_03912, TRV_07406.
  Sulfate <=> Adenylyl sulfate. ADP + Sulfate <=> Orthophosphate + Adenylyl sulfate (R00530, EC 2.7.7.5). Catalysed by sulfate adenylyltransferase (ADP) / ATP adenylyltransferase: TRV_04164.
  3'-Phosphoadenylyl sulfate <=> Adenylyl sulfate. 3'-Phosphoadenylyl sulfate + H2O <=> Adenylyl sulfate + Orthophosphate (R00508, EC 3.1.3.7). Catalysed by 3'(2'), 5'-bisphosphate nucleotidase: TRV_04400.
  Sulfite <=> Sulfate. Sulfite + Oxygen + H2O <=> Sulfate + Hydrogen peroxide (R00533, EC 1.8.3.1). Catalysed by sulfite oxidase: TRV_00686.
  O-Succinyl-L-homoserine + Hydrogen sulfide <=> L-Homocysteine + Succinate (R01288, EC 2.5.1.48). Catalysed by cystathionine gamma-synthase: TRV_05515.
  Nitric oxide <=> Nitrous oxide. 2 Nitric oxide + NADH + H+ <=> Nitrous oxide + NAD+ + H2O (R02492, EC 1.7.1.14). Catalysed by fungal nitric oxide reductase: TRV_00378.
  Nitric oxide <=> Nitrous oxide. 2 Nitric oxide + NADPH + H+ <=> Nitrous oxide + NADP+ + H2O (R09446, EC 1.7.1.14). Catalysed by fungal nitric oxide reductase: TRV_00378.
  Nitric oxide <=> Nitrous oxide. Nitric oxide + Azide <=> Nitrous oxide + Nitrogen (R09808, EC 1.7.1.14). Catalysed by fungal nitric oxide reductase: TRV_00378.
  Nitric oxide <=> Nitrous oxide. Nitric oxide + Ammonia <=> Nitrous oxide + H2O (R09809, EC 1.7.1.14). Catalysed by fungal nitric oxide reductase: TRV_00378.
  Thiosulfate <=> Sulfite. Thiosulfate + Cyanide ion <=> Sulfite + Thiocyanate (R01931, EC 2.8.1.1). Catalysed by thiosulfate/3-mercaptopyruvate sulfurtransferase: TRV_00820.
  D-Glucose 1-phosphate <=> UDP-glucose. UTP + D-Glucose 1-phosphate <=> Diphosphate + UDP-glucose (R00289, EC 2.7.7.9). Catalysed by UTP--glucose-1-phosphate uridylyltransferase: TRV_07876.
  O-Phospho-L-serine <=> L-Serine. O-Phospho-L-serine + H2O <=> L-Serine + Orthophosphate (R00582, EC 3.1.3.3). Catalysed by phosphoserine phosphatase: TRV_02006.
  Ethanol <=> Acetaldehyde. Ethanol + NADP+ <=> Acetaldehyde + NADPH + H+ (R00746, EC 1.1.1.2). Catalysed by alcohol dehydrogenase (NADP+): TRV_01564, TRV_03693, TRV_03831.
  Ethanol <=> Acetaldehyde. Ethanol + NAD+ <=> Acetaldehyde + NADH + H+ (R00754, EC 1.1.1.1). Catalysed by S-(hydroxymethyl)glutathione dehydrogenase / alcohol dehydrogenase: TRV_07407; alcohol dehydrogenase, propanol-preferring: TRV_00763.
  D-Fructose 1-phosphate <=> Glycerone phosphate. D-Fructose 1-phosphate <=> Glycerone phosphate + D-Glyceraldehyde (R02568, EC 4.1.2.13). Catalysed by fructose-bisphosphate aldolase, class II: TRV_02153, TRV_07644.
  alpha-D-Glucose <=> beta-D-Glucose (R01602, EC 5.1.3.3). Catalysed by aldose 1-epimerase: TRV_01706, TRV_03093.
  D-Glucono-1,5-lactone <=> D-Gluconic acid. D-Glucono-1,5-lactone + H2O <=> D-Gluconic acid (R01519, EC 3.1.1.17). Catalysed by gluconolactonase: TRV_06456.
  beta-D-Glucose <=> beta-D-Glucose 6-phosphate. ATP + beta-D-Glucose <=> ADP + beta-D-Glucose 6-phosphate (R01600, EC 2.7.1.1). Catalysed by hexokinase: TRV_01433, TRV_05830, TRV_07869.
  alpha-D-Glucose <=> alpha-D-Glucose 6-phosphate. ATP + alpha-D-Glucose <=> ADP + alpha-D-Glucose 6-phosphate (R01786, EC 2.7.1.1). Catalysed by hexokinase: TRV_01433, TRV_05830, TRV_07869.
  D-Glucose 1-phosphate <=> alpha-D-Glucose 6-phosphate (R00959, EC 5.4.2.2). Catalysed by phosphoglucomutase: TRV_04519, TRV_05167.
  Pyridoxine <=> Pyridoxal. Pyridoxine + NADP+ <=> Pyridoxal + NADPH + H+ (R01708, EC 1.1.1.65). Catalysed by pyridoxine 4-dehydrogenase: TRV_07678.
  Pyridoxamine <=> Pyridoxal. Pyridoxamine + H2O + Oxygen <=> Pyridoxal + Ammonia + Hydrogen peroxide (R01710, EC 1.4.3.5). Catalysed by pyridoxamine 5'-phosphate oxidase: TRV_01723, TRV_05132.
  Pyridoxine <=> Pyridoxal. Pyridoxine + Oxygen <=> Pyridoxal + Hydrogen peroxide (R01711, EC 1.4.3.5). Catalysed by pyridoxamine 5'-phosphate oxidase: TRV_01723, TRV_05132.
  L-Homoserine <=> O-Phospho-L-homoserine. ATP + L-Homoserine <=> ADP + O-Phospho-L-homoserine (R01771, EC 2.7.1.39). Catalysed by homoserine kinase: TRV_07181.
  O-Phospho-L-homoserine <=> L-Threonine. O-Phospho-L-homoserine + H2O <=> L-Threonine + Orthophosphate (R01466, EC 4.2.3.1). Catalysed by threonine synthase: TRV_02602.
  L-Threonine <=> Glycine. L-Threonine <=> Glycine + Acetaldehyde (R00751, EC 4.1.2.48). Catalysed by threonine aldolase: TRV_02189.
  L-Homoserine <=> L-Aspartate 4-semialdehyde. L-Homoserine + NAD+ <=> L-Aspartate 4-semialdehyde + NADH + H+ (R01773, EC 1.1.1.3). Catalysed by homoserine dehydrogenase: TRV_07618.
  L-Homoserine <=> L-Aspartate 4-semialdehyde. L-Homoserine + NADP+ <=> L-Aspartate 4-semialdehyde + NADPH + H+ (R01775, EC 1.1.1.3). Catalysed by homoserine dehydrogenase: TRV_07618.
  L-Homoserine <=> O-Succinyl-L-homoserine. Succinyl-CoA + L-Homoserine <=> CoA + O-Succinyl-L-homoserine (R01777, EC 2.3.1.46). Catalysed by homoserine O-acetyltransferase/O-succinyltransferase: TRV_01807.
  L-Rhamnofuranose <=> L-Rhamnono-1,4-lactone. L-Rhamnofuranose + NAD+ <=> L-Rhamnono-1,4-lactone + NADH + H+ (R03942, EC 1.1.1.173). Catalysed by L-rhamnose 1-dehydrogenase: TRV_00758.
  L-Rhamnono-1,4-lactone <=> L-Rhamnonate. L-Rhamnono-1,4-lactone + H2O <=> L-Rhamnonate (R03772, EC 3.1.1.65). Catalysed by L-rhamnono-1,4-lactonase: TRV_00762.
  L-Rhamnonate <=> 2-Dehydro-3-deoxy-L-rhamnonate. L-Rhamnonate <=> 2-Dehydro-3-deoxy-L-rhamnonate + H2O (R03774, EC 4.2.1.90). Catalysed by L-rhamnonate dehydratase: TRV_00756.
  epsilon-Caprolactone <=> 6-Hydroxyhexanoic acid. epsilon-Caprolactone + H2O <=> 6-Hydroxyhexanoic acid (R03751, EC 3.1.1.17). Catalysed by gluconolactonase: TRV_06456.
  6-Hydroxyhexanoic acid <=> Adipate semialdehyde. 6-Hydroxyhexanoic acid + NADP+ <=> Adipate semialdehyde + NADPH + H+ (R05231, EC 1.1.1.2). Catalysed by alcohol dehydrogenase (NADP+): TRV_01564, TRV_03693, TRV_03831.
  4-Nitrophenyl phosphate <=> 4-Nitrophenol. 4-Nitrophenyl phosphate + H2O <=> 4-Nitrophenol + Orthophosphate (R03024, EC 3.1.3.41). Catalysed by 4-nitrophenyl phosphatase: TRV_01581.
  D-Allose 6-phosphate <=> D-Allulose 6-phosphate (R09030, EC 5.3.1.6). Catalysed by ribose 5-phosphate isomerase B: TRV_02972.
  3-Hydroxy-3-(4-methylpent-3-en-1-yl)glutaryl-CoA <=> 7-Methyl-3-oxo-6-octenoyl-CoA. 3-Hydroxy-3-(4-methylpent-3-en-1-yl)glutaryl-CoA <=> 7-Methyl-3-oxo-6-octenoyl-CoA + Acetate (R08090, EC 4.1.3.4). Catalysed by hydroxymethylglutaryl-CoA lyase: TRV_06573.
  O-Phospho-L-serine <=> 3-Phosphonooxypyruvate. O-Phospho-L-serine + 2-Oxoglutarate <=> 3-Phosphonooxypyruvate + L-Glutamate (R04173, EC 2.6.1.52). Catalysed by phosphoserine aminotransferase: TRV_03935.
  Protoanemonin <=> cis-Acetylacrylate. Protoanemonin + H2O <=> cis-Acetylacrylate (R05510, EC 3.1.1.45). Catalysed by carboxymethylenebutenolidase: TRV_06013.
  cis-4-Carboxymethylenebut-2-en-4-olide <=> 2-Maleylacetate. cis-4-Carboxymethylenebut-2-en-4-olide + H2O <=> 2-Maleylacetate (R03893, EC 3.1.1.45). Catalysed by carboxymethylenebutenolidase: TRV_06013.
  Parathion <=> Paraoxon. Parathion + [Reduced NADPH---hemoprotein reductase] + Oxygen <=> Paraoxon + [Oxidized NADPH---hemoprotein reductase] + Sulfur + H2O (R05259, EC 1.14.14.1). Catalysed by cytochrome P450 / NADPH-cytochrome P450 reductase: TRV_02270.
  Chloroacetaldehyde <=> Chloroacetic acid. Chloroacetaldehyde + NAD+ + H2O <=> Chloroacetic acid + NADH + H+ (R05286, EC 1.2.1.3). Catalysed by aldehyde dehydrogenase (NAD+): TRV_00129, TRV_03424.
  trans-3-Chloro-2-propene-1-ol <=> trans-3-Chloroallyl aldehyde. trans-3-Chloro-2-propene-1-ol + NAD+ <=> trans-3-Chloroallyl aldehyde + NADH + H+ (R05233, EC 1.1.1.1). Catalysed by S-(hydroxymethyl)glutathione dehydrogenase / alcohol dehydrogenase: TRV_07407; alcohol dehydrogenase, propanol-preferring: TRV_00763.
  trans-3-Chloroallyl aldehyde <=> trans-3-Chloroacrylic acid. trans-3-Chloroallyl aldehyde + H2O <=> trans-3-Chloroacrylic acid + 2 H+ (R05237, EC 1.2.1.3). Catalysed by aldehyde dehydrogenase (NAD+): TRV_00129, TRV_03424.
  cis-3-Chloro-2-propene-1-ol <=> cis-3-Chloroallyl aldehyde. cis-3-Chloro-2-propene-1-ol + NAD+ <=> cis-3-Chloroallyl aldehyde + NADH + H+ (R05234, EC 1.1.1.1). Catalysed by S-(hydroxymethyl)glutathione dehydrogenase / alcohol dehydrogenase: TRV_07407; alcohol dehydrogenase, propanol-preferring: TRV_00763.
  cis-3-Chloroallyl aldehyde <=> cis-3-Chloroacrylic acid. cis-3-Chloroallyl aldehyde + H2O <=> cis-3-Chloroacrylic acid + 2 H+ (R05238, EC 1.2.1.3). Catalysed by aldehyde dehydrogenase (NAD+): TRV_00129, TRV_03424.
  cis-2-Chloro-4-carboxymethylenebut-2-en-1,4-olide <=> 2-Chloromaleylacetate. cis-2-Chloro-4-carboxymethylenebut-2-en-1,4-olide + H2O <=> 2-Chloromaleylacetate (R05511, EC 3.1.1.45). Catalysed by carboxymethylenebutenolidase: TRV_06013.
  trans-4-Carboxymethylenebut-2-en-4-olide <=> 2-Maleylacetate. trans-4-Carboxymethylenebut-2-en-4-olide + H2O <=> 2-Maleylacetate (R06838, EC 3.1.1.45). Catalysed by carboxymethylenebutenolidase: TRV_06013.
  2,5-Dichloro-carboxymethylenebut-2-en-4-olide <=> 2,5-Dichloro-4-oxohex-2-enedioate. 2,5-Dichloro-carboxymethylenebut-2-en-4-olide + H2O <=> 2,5-Dichloro-4-oxohex-2-enedioate (R06835, EC 3.1.1.45). Catalysed by carboxymethylenebutenolidase: TRV_06013.
  1-Hydroxymethylnaphthalene <=> 1-Naphthaldehyde. 1-Hydroxymethylnaphthalene + NAD+ <=> 1-Naphthaldehyde + NADH + H+ (R06917, EC 1.1.1.1). Catalysed by S-(hydroxymethyl)glutathione dehydrogenase / alcohol dehydrogenase: TRV_07407; alcohol dehydrogenase, propanol-preferring: TRV_00763.
  (2-Naphthyl)methanol <=> 2-Naphthaldehyde. (2-Naphthyl)methanol + NAD+ <=> 2-Naphthaldehyde + NADH + H+ (R06927, EC 1.1.1.1). Catalysed by S-(hydroxymethyl)glutathione dehydrogenase / alcohol dehydrogenase: TRV_07407; alcohol dehydrogenase, propanol-preferring: TRV_00763.
  2-Phenylacetamide <=> Phenylacetic acid. 2-Phenylacetamide + H2O <=> Phenylacetic acid + Ammonia (R02540, EC 3.5.1.4). Catalysed by amidase: TRV_00601, TRV_01219, TRV_02587, TRV_03912, TRV_07406.
  Phenylacetonitrile <=> Phenylacetic acid. Phenylacetonitrile + 2 H2O <=> Phenylacetic acid + Ammonia (R07855, EC 3.5.5.1). Catalysed by nitrilase: TRV_02190, TRV_07033.
  Benzonitrile <=> Benzoate. Benzonitrile + 2 H2O <=> Benzoate + Ammonia (R05591, EC 3.5.5.1). Catalysed by nitrilase: TRV_02190, TRV_07033.
  Benzamide <=> Benzoate. Benzamide + H2O <=> Benzoate + Ammonia (R05590, EC 3.5.1.4). Catalysed by amidase: TRV_00601, TRV_01219, TRV_02587, TRV_03912, TRV_07406.
  5-Fluoromuconolactone <=> 2-Maleylacetate. 5-Fluoromuconolactone + H2O <=> 2-Maleylacetate + Hydrofluoric acid (R08120, EC 3.1.1.45). Catalysed by carboxymethylenebutenolidase: TRV_06013.
  4-Fluoromuconolactone <=> 2-Maleylacetate. 4-Fluoromuconolactone + H2O <=> 2-Maleylacetate + Hydrofluoric acid (R08121, EC 3.1.1.45). Catalysed by carboxymethylenebutenolidase: TRV_06013.
  2,3,5-Trichlorodienelactone <=> 2,3,5-Trichloromaleylacetate. 2,3,5-Trichlorodienelactone + H2O <=> 2,3,5-Trichloromaleylacetate (R09136, EC 3.1.1.45). Catalysed by carboxymethylenebutenolidase: TRV_06013.
  3-Chloro-2-methyldienelactone <=> 3-Chloro-2-methylmaleylacetate. 3-Chloro-2-methyldienelactone + H2O <=> 3-Chloro-2-methylmaleylacetate (R09220, EC 3.1.1.45). Catalysed by carboxymethylenebutenolidase: TRV_06013.
  2-Chloro-5-methyl-cis-dienelactone <=> 2-Chloro-5-methylmaleylacetate. 2-Chloro-5-methyl-cis-dienelactone + H2O <=> 2-Chloro-5-methylmaleylacetate (R09222, EC 3.1.1.45). Catalysed by carboxymethylenebutenolidase: TRV_06013.
  (R)-Lactate <=> Methylglyoxal. (R)-Lactate <=> Methylglyoxal + H2O (R09796, EC 4.2.1.130). Catalysed by D-lactate dehydratase: TRV_03863.
  L-Rhamnose <=> L-Rhamnono-1,4-lactone. L-Rhamnose + NADP+ <=> L-Rhamnono-1,4-lactone + NADPH + H+ (R10788, EC 1.1.1.377, 1.1.1.378). Catalysed by L-rhamnose 1-dehydrogenase: TRV_00758.
  L-Rhamnose <=> L-Rhamnono-1,4-lactone. L-Rhamnose + NAD+ <=> L-Rhamnono-1,4-lactone + NADH + H+ (R10995, EC 1.1.1.378). Catalysed by L-rhamnose 1-dehydrogenase: TRV_00758.

[Other genes on the map]
  TRV_06775: CAIB/BAIF family enzyme [K01796; EC 5.1.99.4]

[Modules complete in this genome]
  Pentose phosphate pathway (Pentose phosphate cycle) (M00004)
  Pentose phosphate pathway, oxidative phase, glucose-6P => ribulose-5P (M00006)
  Pentose phosphate pathway, non-oxidative phase, fructose-6P => ribose-5P (M00007)
  Assimilatory sulfate reduction, sulfate => H2S (M00176)
